ChargeInt (egreen18/LrGG_GEM): Cofactor and Prosthetic Group Biosynthesis
Organism: an organism or community that the file does not name
72 reactions and 49 genes.
The model file names no subsystems; reactions are grouped by the subsystem or pathway that their identifiers have in BiGG, VMH, KEGG or MetaCyc, so a group may be only a fragment of its pathway.

1. 4-aminobenzoate synthase, EC 4.1.3.38
   4-amino-4-deoxychorismate => H+ + Pyruvate + 4-Aminobenzoate  (cytosol)
   Genes: lcl_NC_013198_1_prot_WP_005684430_1_1678
   Note: BioCyc: META:ADCLY-RXN
MetaNetX (MNX) Equation: MNXR467
KEGG Reaction: R05553
RHEA: 16201;16202;16203;16204
UniPathway Reaction: UCR05553;UER00150

2. Dihydropteroate synthase, EC 2.5.1.15
   4-Aminobenzoate + 6-hydroxymethyl-dihydropterin pyrophosphate => Diphosphate + Dihydropteroate  (cytosol)
   Note: BioCyc: META:H2PTEROATESYNTH-RXN
BioPath Reaction: RXN00097
MetaNetX (MNX) Equation: MNXR69004
KEGG Reaction: R03067
RHEA: 19949;19950;19951;19952
UniPathway Reaction: UCR03067;UER00156

3. Dihydrofolate synthase, EC 6.3.2.17
   ATP + L-Glutamate + Dihydropteroate => ADP + Phosphate + H+ + 7,8-Dihydrofolate  (cytosol)
   Genes: lcl_NC_013198_1_prot_WP_014569576_1_1225
   Note: BioCyc: META:DIHYDROFOLATESYNTH-RXN
BioPath Reaction: RXN00210
MetaNetX (MNX) Equation: MNXR32670
KEGG Reaction: R02237
RHEA: 23584;23585;23586;23587
UniPathway Reaction: UCR02237;UER00157

4. Dihydrofolate reductase, EC 1.5.1.3
   H+ + NADPH + 7,8-Dihydrofolate <=> NADP+ + 5,6,7,8-Tetrahydrofolate  (cytosol)
   Genes: lcl_NC_013198_1_prot_WP_014569635_1_1358
   Note: BioPath Reaction: RXN00447
MetaNetX (MNX) Equation: MNXR1561
KEGG Reaction: R00939
RHEA: 15009;15010;15011;15012
UniPathway Reaction: UCR00939;UER00158

5. S-adenosylmethione:2-demthylmenaquinole methyltransferase (menaquinone 8), EC 2.1.1.163
   S-Adenosyl-L-methionine + 2-Demethylmenaquinol 8 => H+ + S-Adenosyl-L-homocysteine + Menaquinol 8  (cytosol)
   Note: RHEA: 30063;30064;30065;30066
MetaNetX (MNX) Equation: MNXR710
BioCyc: META:ADOMET-DMK-METHYLTRANSFER-RXN

6. Biotin synthase, EC 2.8.1.6
   Dethiobiotin + 2 Sulfur <=> Hydrogen sulfide + Biotin  (cytosol)
   Note: MetaNetX (MNX) Equation: MNXR30815

7. Glutathione oxidoreductase, EC 1.8.1.7
   H+ + NADPH + Oxidized glutathione <=> NADP+ + 2 Reduced glutathione  (cytosol)
   Genes: lcl_NC_013198_1_prot_WP_005716743_1_2542
   Note: MetaNetX (MNX) Equation: MNXR82983

8. GTP cyclohydrolase I, EC 3.5.4.16
   H2O + GTP => H+ + Formate + 2-Amino-4-hydroxy-6-(erythro-1,2,3-trihydroxypropyl)dihydropteridine triphosphate  (cytosol)
   Note: BioCyc: META:GTP-CYCLOHYDRO-I-RXN
MetaNetX (MNX) Equation: MNXR2834
KEGG Reaction: R00424
RHEA: 17473;17474;17475;17476
UniPathway Reaction: UER00151

9. Dihydroneopterin triphosphate pyrophosphatase, EC 3.6.1.67
   H2O + 2-Amino-4-hydroxy-6-(erythro-1,2,3-trihydroxypropyl)dihydropteridine triphosphate => H+ + Diphosphate + Dihydroneopterin monophosphate  (cytosol)
   Genes: lcl_NC_013198_1_prot_WP_005685256_1_2485 or lcl_NC_013198_1_prot_WP_014569629_1_1346
   Note: BioCyc: META:H2NEOPTERINP3PYROPHOSPHOHYDRO-RXN
MetaNetX (MNX) Equation: MNXR1717
KEGG Reaction: R04638
RHEA: 25302;25303;25304;25305
UniPathway Reaction: UCR04638;UER00152

10. Dihydroneopterin monophosphate dephosphorylase, EC 3.6.1.-
   H2O + Dihydroneopterin monophosphate => Phosphate + Dihydroneopterin  (cytosol)
   Genes: lcl_NC_013198_1_prot_WP_014569629_1_1346
   Note: BioCyc: META:DIHYDRONEOPTERIN-MONO-P-DEPHOS-RXN
MetaNetX (MNX) Equation: MNXR1716
KEGG Reaction: R04621
RHEA: 25306;25307;25308;25309
UniPathway Reaction: UCR04621;UER00153

11. Dihydroneopterin aldolase reversible, EC 4.1.2.25
   Dihydroneopterin <=> Glycolaldehyde + 6-hydroxymethyl dihydropterin  (cytosol)
   Genes: lcl_NC_013198_1_prot_WP_014569058_1_391
   Note: BioCyc: META:H2NEOPTERINALDOL-RXN;META:RXN-10857
BioPath Reaction: RXN01527
MetaNetX (MNX) Equation: MNXR1567
KEGG Reaction: R03504
RHEA: 10540;10541;10542;10543
UniPathway Reaction: UCR03504;UER00154

12. 6-hydroxymethyl-dihydropterin pyrophosphokinase, EC 2.7.6.3
   ATP + 6-hydroxymethyl dihydropterin => H+ + AMP + 6-hydroxymethyl-dihydropterin pyrophosphate  (cytosol)
   Note: BioCyc: META:H2PTERIDINEPYROPHOSPHOKIN-RXN
BioPath Reaction: RXN00974
MetaNetX (MNX) Equation: MNXR55638
KEGG Reaction: R03503
RHEA: 11412;11413;11414;11415
UniPathway Reaction: UCR03503;UER00155

13. GTP diphosphokinase, EC 2.7.6.5
   ATP + GTP => H+ + AMP + Guanosine 3'-diphosphate 5'-triphosphate  (cytosol)
   Genes: lcl_NC_013198_1_prot_WP_005687678_1_1534 or lcl_NC_013198_1_prot_WP_014569338_1_826
   Note: BioCyc: META:GTPPYPHOSKIN-RXN
MetaNetX (MNX) Equation: MNXR69192
KEGG Reaction: R00429
RHEA: 22088;22089;22090;22091
UniPathway Reaction: UCR00429;UER00884

14. Guanosine 3'-diphosphate 5'-triphosphate 3'-diphosphatase, EC 3.1.7.2
   H2O + Guanosine 3'-diphosphate 5'-triphosphate => Diphosphate + GTP  (cytosol)
   Note: RHEA: 33055;33056;33057;33058
MetaNetX (MNX) Equation: MNXR78000
BioCyc: META:RXN0-6427

15. Hydroxyethylthiazole kinase, EC 2.7.1.50
   ATP + 4-Methyl-5-(2-hydroxyethyl)-thiazole => ADP + H+ + 4-Methyl-5-(2-phosphoethyl)-thiazole  (cytosol)
   Genes: lcl_NC_013198_1_prot_WP_014569035_1_363
   Note: BioCyc: META:THIAZOLSYN3-RXN
MetaNetX (MNX) Equation: MNXR2946
KEGG Reaction: R04448
RHEA: 24212;24213;24214;24215
UniPathway Reaction: UCR04448;UER00139

16. Thiamine-phosphate diphosphorylase, EC 2.5.1.3
   H+ + 2-Methyl-4-amino-5-hydroxymethylpyrimidine diphosphate + 4-Methyl-5-(2-phosphoethyl)-thiazole => Diphosphate + Thiamin monophosphate  (cytosol)
   Genes: lcl_NC_013198_1_prot_WP_014569036_1_364 or lcl_NC_013198_1_prot_WP_014569037_1_365
   Note: BioCyc: META:THI-P-SYN-RXN
MetaNetX (MNX) Equation: MNXR55960
KEGG Reaction: R03223
RHEA: 22328;22329;22330;22331
UniPathway Reaction: UCR03223;UER00141

17. Thiamine-phosphate kinase, EC 2.7.4.16
   ATP + Thiamin monophosphate => ADP + Thiamine diphosphate  (cytosol)
   Note: BioCyc: META:THI-P-KIN-RXN
MetaNetX (MNX) Equation: MNXR69991
KEGG Reaction: R00617
RHEA: 15913;15914;15915;15916
UniPathway Reaction: UCR00617;UER00142

18. Acidphosphatase, EC 3.1.3.2
   2 H2O + Thiamine diphosphate => 2 Phosphate + H+ + Thiamin  (cytosol)
   Note: MetaNetX (MNX) Equation: MNXR69964

19. Thiamine kinase, EC 2.7.1.89
   ATP + Thiamin => ADP + H+ + Thiamin monophosphate  (cytosol)
   Genes: lcl_NC_013198_1_prot_WP_005687826_1_1738
   Note: BioCyc: META:THIKIN-RXN
MetaNetX (MNX) Equation: MNXR5103
KEGG Reaction: R02134
RHEA: 12012;12013;12014;12015
UniPathway Reaction: UCR02134;UER00596

20. Hydroxymethylpyrimidine kinase (ATP), EC 2.7.1.49
   ATP + 4-Amino-5-hydroxymethyl-2-methylpyrimidine => ADP + H+ + 4-Amino-2-methyl-5-phosphomethylpyrimidine  (cytosol)
   Genes: lcl_NC_013198_1_prot_WP_014569037_1_365 or lcl_NC_013198_1_prot_WP_014569190_1_579
   Note: BioCyc: META:OHMETPYRKIN-RXN
MetaNetX (MNX) Equation: MNXR2985
KEGG Reaction: R03471
RHEA: 23096;23097;23098;23099
UniPathway Reaction: UCR03471;UER00137

21. Phosphomethylpyrimidine kinase, EC 2.7.4.7
   ATP + 4-Amino-2-methyl-5-phosphomethylpyrimidine => ADP + 2-Methyl-4-amino-5-hydroxymethylpyrimidine diphosphate  (cytosol)
   Genes: lcl_NC_013198_1_prot_WP_014569037_1_365 or lcl_NC_013198_1_prot_WP_015764875_1_662
   Note: BioCyc: META:PYRIMSYN3-RXN
MetaNetX (MNX) Equation: MNXR69768
KEGG Reaction: R04509
RHEA: 19893;19894;19895;19896
UniPathway Reaction: UCR04509;UER00138

22. 2-Methyl-4-amino-5-hydroxymethylpyrimidine diphosphatase
   H2O + 2-Methyl-4-amino-5-hydroxymethylpyrimidine diphosphate => Phosphate + H+ + 4-Amino-2-methyl-5-phosphomethylpyrimidine  (cytosol)
   Genes: lcl_NC_013198_1_prot_WP_014569382_1_914 or lcl_NC_013198_1_prot_WP_015764848_1_482
   Note: RHEA: 27914;27915;27916;27917
MetaNetX (MNX) Equation: MNXR68153
BioCyc: META:RXN0-3543

23. Isochorismate synthase, EC 5.4.4.2
   Chorismate <=> Isochorismate  (cytosol)
   Note: BioCyc: META:ISOCHORSYN-RXN
BioPath Reaction: RXN00053
MetaNetX (MNX) Equation: MNXR3070
KEGG Reaction: R01717
RHEA: 18985;18986;18987;18988
UniPathway Reaction: UCR01717;UER00163

24. Isopentenyl-diphosphate D-isomerase, EC 5.3.3.2
   Isopentenyl diphosphate <=> Dimethylallyl diphosphate  (cytosol)
   Genes: lcl_NC_013198_1_prot_WP_005685905_1_1458
   Note: BioCyc: META:IPPISOM-RXN
BioPath Reaction: RXN01114
MetaNetX (MNX) Equation: MNXR69289
KEGG Reaction: R01123
RHEA: 23284;23285;23286;23287
UniPathway Reaction: UCR01123;UER00104

25. Dimethylallyltranstransferase, EC 2.5.1.1
   Isopentenyl diphosphate + Dimethylallyl diphosphate => Diphosphate + Geranyl diphosphate  (cytosol)
   Genes: lcl_NC_013198_1_prot_WP_005684389_1_1643
   Note: BioCyc: META:GPPSYN-RXN
BioPath Reaction: RXN00099
MetaNetX (MNX) Equation: MNXR55238
KEGG Reaction: R01658
RHEA: 22408;22409;22410;22411
UniPathway Reaction: UCR01658;UER00368

26. Geranyltranstransferase, EC 2.5.1.10
   Isopentenyl diphosphate + Geranyl diphosphate => Diphosphate + Farnesyl diphosphate  (cytosol)
   Genes: lcl_NC_013198_1_prot_WP_005684389_1_1643
   Note: BioCyc: META:FPPSYN-RXN
BioPath Reaction: RXN00933
MetaNetX (MNX) Equation: MNXR69185
KEGG Reaction: R02003
RHEA: 19361;19362;19363;19364
UniPathway Reaction: UCR02003;UER00369

27. Octaprenyl pyrophosphate synthase, EC 2.5.1.90
   Farnesyl diphosphate + 5 Isopentenyl diphosphate => 5 Diphosphate + All-trans-Octaprenyl diphosphate  (cytosol)
   Genes: lcl_NC_013198_1_prot_WP_015765026_1_2128
   Note: RHEA: 27798;27799;27800;27801
BioCyc: META:RXN-8992
MetaNetX (MNX) Equation: MNXR55805
KEGG Reaction: R09248

28. 1,4-dihydroxy-2-naphthoate octaprenyltransferase
   1,4-Dihydroxy-2-naphthoate + All-trans-Octaprenyl diphosphate => H+ + Diphosphate + CO2 + 2-Demethylmenaquinone 8  (cytosol)
   Genes: lcl_NC_013198_1_prot_WP_014570021_1_2243
   Note: MetaNetX (MNX) Equation: MNXR68700

29. NAD diphosphatase, EC 3.6.1.9
   H2O + NAD+ => 2 H+ + AMP + NMN  (cytosol)
   Genes: lcl_NC_013198_1_prot_WP_014569216_1_611 or lcl_NC_013198_1_prot_WP_014569419_1_974
   Note: BioCyc: META:NADPYROPHOSPHAT-RXN
BioPath Reaction: RXN00220
MetaNetX (MNX) Equation: MNXR3745
RHEA: 11800;11801;11802;11803
KEGG Reaction: R00103

30. Nicotinamide-nucleotide adenylyltransferase, EC 2.7.7.18
   ATP + H+ + NMN => NAD+ + Diphosphate  (cytosol)
   Genes: lcl_NC_013198_1_prot_WP_005684461_1_1698
   Note: BioCyc: META:2.7.7.1-RXN
BioPath Reaction: RXN01195
MetaNetX (MNX) Equation: MNXR3827
KEGG Reaction: R00137
RHEA: 21360;21361;21362;21363
UniPathway Reaction: UCR00137;UER00600

31. NAD kinase, EC 2.7.1.23
   ATP + NAD+ => ADP + H+ + NADP+  (cytosol)
   Genes: lcl_NC_013198_1_prot_WP_014569339_1_827
   Note: BioCyc: META:NAD-KIN-RXN
BioPath Reaction: RXN00607
MetaNetX (MNX) Equation: MNXR3759
RHEA: 18629;18630;18631;18632
KEGG Reaction: R00104

32. NAD synthase (nh3), EC 6.3.1.5
   ATP + Ammonium + Deamino-NAD+ => H+ + NAD+ + AMP + Diphosphate  (cytosol)
   Genes: lcl_NC_013198_1_prot_WP_005685386_1_1819
   Note: MetaNetX (MNX) Equation: MNXR83437

33. Nicotinamidase, EC 3.5.1.19
   H2O + Nicotinamide => Ammonium + Nicotinate  (cytosol)
   Genes: lcl_NC_013198_1_prot_WP_005684952_1_2692 or lcl_NC_013198_1_prot_WP_005690622_1_2755
   Note: MetaNetX (MNX) Equation: MNXR83458

34. Octanoate non-lipoylated apo domain ligase
   ATP + H+ + Octanoate (n-C8:0) => AMP + Diphosphate + Octanoate (protein bound)  (cytosol)
   Genes: lcl_NC_013198_1_prot_WP_014569657_1_1438
   Note: MetaNetX (MNX) Equation: MNXR83516

35. Lipoate synthase
   H+ + NAD+ + 2 S-Adenosyl-L-methionine + [4Fe-4S] iron-sulfur cluster + Octanoate (protein bound) => NADH + 2 5'-Deoxyadenosine + 2 L-Methionine + 2 Fe2+ + [2Fe-2S] iron-sulfur cluster + Lipoate (protein bound)  (cytosol)
   Note: MetaNetX (MNX) Equation: MNXR83200

36. Biotin synthase
   S-Adenosyl-L-methionine + Dethiobiotin + [2Fe-2S] iron-sulfur cluster => H+ + 5'-Deoxyadenosine + L-Methionine + Biotin + [2Fe-1S] desulfurated iron-sulfur cluster  (cytosol)
   Note: MetaNetX (MNX) Equation: MNXR81824

37. ISC [2Fe-2S] regeneration
   [2Fe-1S] desulfurated iron-sulfur cluster + IscS with bound sulfur + IscU scaffold protein => 4 H+ + IscS sulfur acceptor protein + IscU with bound [2Fe-2S] cluster  (cytosol)
   Genes: lcl_NC_013198_1_prot_WP_014569571_1_1221 or lcl_NC_013198_1_prot_WP_014569595_1_1264 or (lcl_NC_013198_1_prot_WP_005684883_1_1166 and lcl_NC_013198_1_prot_WP_014569595_1_1264)
   Note: MetaNetX (MNX) Equation: MNXR83138

38. ISC Cysteine desulfuration
   L-Cysteine + IscS sulfur acceptor protein => L-Alanine + IscS with bound sulfur  (cytosol)
   Genes: lcl_NC_013198_1_prot_WP_014569571_1_1221 or lcl_NC_013198_1_prot_WP_014569595_1_1264
   Note: MetaNetX (MNX) Equation: MNXR83144

39. Alanine transaminase
   L-Alanine + Pyridoxal 5'-phosphate => Pyruvate + Pyridoxamine 5'-phosphate  (cytosol)
   Genes: lcl_NC_013198_1_prot_WP_005684912_1_1137
   Note: RHEA: 30023;30024;30025;30026
MetaNetX (MNX) Equation: MNXR632

40. Hypothetical enyme, EC 3.1.3.74
   H2O + Pyridoxamine 5'-phosphate => Phosphate + Pyridoxamine  (cytosol)
   Genes: lcl_NC_013198_1_prot_WP_005714507_1_787
   Note: BioCyc: META:RXN-14046
MetaNetX (MNX) Equation: MNXR3064
KEGG Reaction: R02494
RHEA: 25135;25136;25137;25138
UniPathway Reaction: UCR02494;UER00302

41. Pyridoxamine kinase, EC 2.7.1.35
   ATP + Pyridoxamine => ADP + H+ + Pyridoxamine 5'-phosphate  (cytosol)
   Genes: lcl_NC_013198_1_prot_WP_014569190_1_579
   Note: BioCyc: META:PYRAMKIN-RXN
MetaNetX (MNX) Equation: MNXR4534
KEGG Reaction: R02493
RHEA: 25104;25105;25106;25107
UniPathway Reaction: UCR02493;UER00299

42. Pyridoxamine 5'-phosphate oxidase, EC 1.4.3.5
   H2O + O2 + Pyridoxamine 5'-phosphate => Hydrogen peroxide + Ammonium + Pyridoxal 5'-phosphate  (cytosol)
   Note: MetaNetX (MNX) Equation: MNXR84084

43. D-alanine transaminase
   D-Alanine + Pyridoxal 5'-phosphate => Pyruvate + Pyridoxamine 5'-phosphate  (cytosol)
   Genes: lcl_NC_013198_1_prot_WP_005684912_1_1137
   Note: RHEA: 28562;28563;28564;28565
MetaNetX (MNX) Equation: MNXR630
KEGG Reaction: R01147
BioCyc: META:RXN0-5240

44. Pyridoxal 5-phosphate phosphatase, EC 3.1.3.74
   H2O + Pyridoxal 5'-phosphate => Phosphate + Pyridoxal  (cytosol)
   Genes: lcl_NC_013198_1_prot_WP_005685161_1_2564 or lcl_NC_013198_1_prot_WP_005714507_1_787 or lcl_NC_013198_1_prot_WP_014569382_1_914 or lcl_NC_013198_1_prot_WP_015764848_1_482
   Note: BioCyc: META:3.1.3.74-RXN
MetaNetX (MNX) Equation: MNXR4543
KEGG Reaction: R00173
RHEA: 20533;20534;20535;20536
UniPathway Reaction: UCR00173;UER00301

45. Pyridoxal kinase, EC 2.7.1.35
   ATP + Pyridoxal => ADP + H+ + Pyridoxal 5'-phosphate  (cytosol)
   Genes: lcl_NC_013198_1_prot_WP_014569190_1_579
   Note: BioCyc: META:PYRIDOXKIN-RXN
MetaNetX (MNX) Equation: MNXR4538
KEGG Reaction: R00174
RHEA: 10224;10225;10226;10227
UniPathway Reaction: UCR00174;UER00298

46. ISC [2Fe-2S] Synthesis II
   FADH2 + 2 Fe2+ + 2 IscS with bound sulfur + IscU with bound [2Fe-2S] cluster => 6 H+ + FAD + 2 IscS sulfur acceptor protein + IscU with two bound [2Fe-2S] clusters  (cytosol)
   Genes: lcl_NC_013198_1_prot_WP_014569571_1_1221 or lcl_NC_013198_1_prot_WP_014569595_1_1264 or (lcl_NC_013198_1_prot_WP_005684883_1_1166 and lcl_NC_013198_1_prot_WP_014569595_1_1264)
   Note: MetaNetX (MNX) Equation: MNXR83140

47. ISC [4Fe-4S] Reduction
   2 H+ + FADH2 + IscU with two bound [2Fe-2S] clusters => FAD + IscU with bound [4Fe-4S] cluster  (cytosol)
   Genes: lcl_NC_013198_1_prot_WP_005684883_1_1166 or lcl_NC_013198_1_prot_WP_014569571_1_1221 or lcl_NC_013198_1_prot_WP_014569595_1_1264
   Note: MetaNetX (MNX) Equation: MNXR83142

48. ISC [4Fe-4S] Transfer
   4 H+ + IscU with bound [4Fe-4S] cluster => [4Fe-4S] iron-sulfur cluster + IscU scaffold protein  (cytosol)
   Genes: lcl_NC_013198_1_prot_WP_005684883_1_1166 or lcl_NC_013198_1_prot_WP_014569571_1_1221 or lcl_NC_013198_1_prot_WP_014569595_1_1264
   Note: MetaNetX (MNX) Equation: MNXR83143

49. ISC [2Fe-2S] Transfer
   4 H+ + IscU with bound [2Fe-2S] cluster => [2Fe-2S] iron-sulfur cluster + IscU scaffold protein  (cytosol)
   Genes: lcl_NC_013198_1_prot_WP_005684883_1_1166 or lcl_NC_013198_1_prot_WP_014569571_1_1221 or lcl_NC_013198_1_prot_WP_014569595_1_1264
   Note: MetaNetX (MNX) Equation: MNXR83141

50. SUF [2Fe-2S] regeneration
   ATP + H2O + [2Fe-1S] desulfurated iron-sulfur cluster + SufBCD scaffold complex + SufSE with bound sulfur => ADP + Phosphate + 5 H+ + SufBCD with bound [2Fe-2S] cluster + SufSE sulfur acceptor complex  (cytosol)
   Genes: (lcl_NC_013198_1_prot_WP_005684885_1_1164 and lcl_NC_013198_1_prot_WP_014569528_1_1163) or (lcl_NC_013198_1_prot_WP_005684882_1_1167 and lcl_NC_013198_1_prot_WP_005684885_1_1164 and lcl_NC_013198_1_prot_WP_014569528_1_1163) or (lcl_NC_013198_1_prot_WP_005684884_1_1165 and lcl_NC_013198_1_prot_WP_005684885_1_1164 and lcl_NC_013198_1_prot_WP_014569528_1_1163) or (lcl_NC_013198_1_prot_WP_005684882_1_1167 and lcl_NC_013198_1_prot_WP_005684884_1_1165 and lcl_NC_013198_1_prot_WP_005684885_1_1164 and lcl_NC_013198_1_prot_WP_014569528_1_1163)
   Note: MetaNetX (MNX) Equation: MNXR84137

51. SUF [2Fe-2S] Synthesis II
   ATP + H2O + FADH2 + 2 Fe2+ + SufBCD with bound [2Fe-2S] cluster + 2 SufSE with bound sulfur => ADP + Phosphate + 7 H+ + FAD + 2 SufSE sulfur acceptor complex + SufBCD with two bound [2Fe-2S] clusters  (cytosol)
   Genes: (lcl_NC_013198_1_prot_WP_005684885_1_1164 and lcl_NC_013198_1_prot_WP_014569528_1_1163) or (lcl_NC_013198_1_prot_WP_005684882_1_1167 and lcl_NC_013198_1_prot_WP_005684885_1_1164 and lcl_NC_013198_1_prot_WP_014569528_1_1163) or (lcl_NC_013198_1_prot_WP_005684884_1_1165 and lcl_NC_013198_1_prot_WP_005684885_1_1164 and lcl_NC_013198_1_prot_WP_014569528_1_1163) or (lcl_NC_013198_1_prot_WP_005684882_1_1167 and lcl_NC_013198_1_prot_WP_005684884_1_1165 and lcl_NC_013198_1_prot_WP_005684885_1_1164 and lcl_NC_013198_1_prot_WP_014569528_1_1163)
   Note: MetaNetX (MNX) Equation: MNXR84139

52. SUF [4Fe-4S] Reduction
   2 H+ + FADH2 + SufBCD with two bound [2Fe-2S] clusters => FAD + SufBCD with bound [4Fe-4S] cluster  (cytosol)
   Genes: (lcl_NC_013198_1_prot_WP_005684885_1_1164 and lcl_NC_013198_1_prot_WP_014569528_1_1163) or (lcl_NC_013198_1_prot_WP_005684882_1_1167 and lcl_NC_013198_1_prot_WP_005684885_1_1164 and lcl_NC_013198_1_prot_WP_014569528_1_1163)
   Note: MetaNetX (MNX) Equation: MNXR84142

53. SUF [4Fe-4S] Transfer
   4 H+ + SufBCD with bound [4Fe-4S] cluster => [4Fe-4S] iron-sulfur cluster + SufBCD scaffold complex  (cytosol)
   Genes: lcl_NC_013198_1_prot_WP_005684882_1_1167 and lcl_NC_013198_1_prot_WP_005684885_1_1164 and lcl_NC_013198_1_prot_WP_014569528_1_1163
   Note: MetaNetX (MNX) Equation: MNXR84143

54. SUF Cysteine desulfuration
   L-Cysteine + SufSE sulfur acceptor complex => L-Alanine + SufSE with bound sulfur  (cytosol)
   Genes: lcl_NC_013198_1_prot_WP_005684884_1_1165
   Note: MetaNetX (MNX) Equation: MNXR84175

55. SUF [2Fe-2S] Transfer
   4 H+ + SufBCD with bound [2Fe-2S] cluster => [2Fe-2S] iron-sulfur cluster + SufBCD scaffold complex  (cytosol)
   Genes: lcl_NC_013198_1_prot_WP_005684882_1_1167 and lcl_NC_013198_1_prot_WP_005684885_1_1164 and lcl_NC_013198_1_prot_WP_014569528_1_1163
   Note: MetaNetX (MNX) Equation: MNXR84140

56. 5'-deoxyadenosine nuclosidase
   H2O + 5'-Deoxyadenosine => 5'-deoxyribose + Adenine  (cytosol)
   Genes: lcl_NC_013198_1_prot_WP_014569594_1_1263
   Note: MetaNetX (MNX) Equation: MNXR68220

57. Pantothenate kinase, EC 2.7.1.33
   ATP + (R)-Pantothenate => ADP + H+ + D-4'-Phosphopantothenate  (cytosol)
   Genes: lcl_NC_013198_1_prot_WP_005687330_1_1926
   Note: BioCyc: META:PANTOTHENATE-KIN-RXN
BioPath Reaction: RXN01460
MetaNetX (MNX) Equation: MNXR4362
KEGG Reaction: R03018
RHEA: 16373;16374;16375;16376
UniPathway Reaction: UCR03018;UER00352

58. Phosphopantothenate-cysteine ligase, EC 6.3.2.5
   L-Cysteine + CTP + D-4'-Phosphopantothenate => H+ + Diphosphate + CMP + N-((R)-4-Phosphopantothenoyl)-L-cysteine  (cytosol)
   Genes: lcl_NC_013198_1_prot_WP_005684378_1_1635
   Note: BioCyc: META:P-PANTOCYSLIG-RXN
MetaNetX (MNX) Equation: MNXR4400
KEGG Reaction: R04231
RHEA: 19397;19398;19399;19400
UniPathway Reaction: UCR04231;UER00353

59. Phosphopantothenoylcysteine decarboxylase, EC 4.1.1.36
   H+ + N-((R)-4-Phosphopantothenoyl)-L-cysteine => CO2 + Pantetheine 4'-phosphate  (cytosol)
   Genes: lcl_NC_013198_1_prot_WP_005684378_1_1635
   Note: BioCyc: META:P-PANTOCYSDECARB-RXN
BioPath Reaction: RXN00520
MetaNetX (MNX) Equation: MNXR4382
KEGG Reaction: R03269
RHEA: 16793;16794;16795;16796
UniPathway Reaction: UCR03269;UER00354

60. Pantetheine-phosphate adenylyltransferase, EC 2.7.7.3
   ATP + H+ + Pantetheine 4'-phosphate => Diphosphate + Dephospho-CoA  (cytosol)
   Genes: lcl_NC_013198_1_prot_WP_005685634_1_1294
   Note: BioCyc: META:PANTEPADENYLYLTRAN-RXN
BioPath Reaction: RXN01280
MetaNetX (MNX) Equation: MNXR4514
KEGG Reaction: R03035
RHEA: 19801;19802;19803;19804
UniPathway Reaction: UCR03035;UER00355

61. Dephospho-CoA kinase, EC 2.7.1.24
   ATP + Dephospho-CoA => ADP + H+ + CoA  (cytosol)
   Genes: lcl_NC_013198_1_prot_WP_014569729_1_1721
   Note: BioCyc: META:DEPHOSPHOCOAKIN-RXN
BioPath Reaction: RXN00293
MetaNetX (MNX) Equation: MNXR1772
KEGG Reaction: R00130
RHEA: 18245;18246;18247;18248
UniPathway Reaction: UCR00130;UER00356

62. Riboflavin kinase, EC 2.7.1.26
   ATP + Riboflavin => ADP + H+ + FMN  (cytosol)
   Genes: lcl_NC_013198_1_prot_WP_005684300_1_1573
   Note: BioCyc: META:RIBOFLAVINKIN-RXN
MetaNetX (MNX) Equation: MNXR69844
KEGG Reaction: R00549
RHEA: 14357;14358;14359;14360
UniPathway Reaction: UCR00549;UER00406

63. FMN adenylyltransferase, EC 2.7.7.2
   ATP + H+ + FMN => Diphosphate + FAD  (cytosol)
   Genes: lcl_NC_013198_1_prot_WP_005684300_1_1573
   Note: BioCyc: META:FADSYN-RXN
MetaNetX (MNX) Equation: MNXR81572
KEGG Reaction: R00161
RHEA: 17237;17238;17239;17240
UniPathway Reaction: UCR00161;UER00407

64. FMN reductase, EC 1.5.1.42
   H+ + NADH + FMN => NAD+ + Reduced FMN  (cytosol)
   Genes: lcl_NC_013198_1_prot_WP_014570092_1_2342
   Note: RHEA: 21620;21621;21622;21623
BioCyc: META:RXN-9510
MetaNetX (MNX) Equation: MNXR69003
KEGG Reaction: R05705

65. Ribosylnicotinamide kinase, EC 2.7.1.22
   ATP + N Ribosylnicotinamide C11H15N2O5 => ADP + H+ + NMN  (cytosol)
   Genes: lcl_NC_013198_1_prot_WP_005687573_1_67
   Note: BioCyc: META:RIBOSYLNICOTINAMIDE-KINASE-RXN
BioPath Reaction: RXN00617
MetaNetX (MNX) Equation: MNXR4644
RHEA: 14017;14018;14019;14020
KEGG Reaction: R02324

66. O-succinylbenzoate-CoA synthase, EC 4.2.1.113
   2-Succinyl-6-hydroxy-2,4-cyclohexadiene-1-carboxylate => H2O + O-Succinylbenzoate  (cytosol)
   Genes: lcl_NC_013198_1_prot_WP_014569082_1_425
   Note: BioCyc: META:O-SUCCINYLBENZOATE-COA-SYN-RXN
BioPath Reaction: RXN01290
MetaNetX (MNX) Equation: MNXR4945
KEGG Reaction: R04031
RHEA: 10196;10197;10198;10199
UniPathway Reaction: UCR04031;UER00165

67. O-succinylbenzoate-CoA ligase, EC 6.2.1.26
   ATP + CoA + O-Succinylbenzoate => AMP + Diphosphate + O-Succinylbenzoyl-CoA  (cytosol)
   Note: BioCyc: META:O-SUCCINYLBENZOATE-COA-LIG-RXN
MetaNetX (MNX) Equation: MNXR4944
KEGG Reaction: R04030
RHEA: 17009;17010;17011;17012
UniPathway Reaction: UCR04030;UER00166

68. Naphthoate synthase, EC 4.1.3.36
   O-Succinylbenzoyl-CoA => CoA + 1,4-Dihydroxy-2-naphthoate  (cytosol)
   Note: RHEA: 15525;15526;15527;15528
MetaNetX (MNX) Equation: MNXR3857
KEGG Reaction: R04150

69. 4-Hydroxy-L-threonine kinase, EC 2.7.1
   ATP + 4-Hydroxy-L-threonine => ADP + H+ + O-Phospho-4-hydroxy-L-threonine  (cytosol)
   Note: RHEA: 28787;28788;28789;28790
MetaNetX (MNX) Equation: MNXR24335
BioCyc: META:RXN0-6564

70. 4-Hydroxy-L-threonine synthase, EC 4.2.3.1
   H2O + O-Phospho-4-hydroxy-L-threonine => Phosphate + 4-Hydroxy-L-threonine  (cytosol)
   Genes: lcl_NC_013198_1_prot_WP_014569937_1_2102
   Note: RHEA: 30659;30660;30661;30662
BioCyc: META:RXN-14125
MetaNetX (MNX) Equation: MNXR239
KEGG Reaction: R05086

71. Pyridoxine 5-phosphate phosphatase, EC 3.1.3.74
   H2O + Pyridoxine 5'-phosphate => Phosphate + Pyridoxine  (cytosol)
   Genes: lcl_NC_013198_1_prot_WP_005685161_1_2564 or lcl_NC_013198_1_prot_WP_005714507_1_787
   Note: BioCyc: META:RXN-14181
MetaNetX (MNX) Equation: MNXR4141
KEGG Reaction: R01911
RHEA: 25112;25113;25114;25115
UniPathway Reaction: UCR01911;UER00303

72. Pyridoxine kinase, EC 2.7.1.35
   ATP + Pyridoxine => ADP + H+ + Pyridoxine 5'-phosphate  (cytosol)
   Genes: lcl_NC_013198_1_prot_WP_014569190_1_579
   Note: BioCyc: META:PNKIN-RXN
MetaNetX (MNX) Equation: MNXR4539
KEGG Reaction: R01909
RHEA: 25108;25109;25110;25111
UniPathway Reaction: UCR01909;UER00300